AGORA2 Bacteroides sp D22: Glutamate metabolism
Organism: Bacteroides sp D22
10 reactions and 13 genes.

reaction | equation | compartment | EC | gene rule | PMID
GLUR: glutamate racemase | D-Glutamate <=> L-glutamate | cytosol | 5.1.1.3 | 585544.3.2925.peg | -
ALATA_L: L-Alanine Transaminase | 2-Oxoglutarate + L-alanine <=> L-glutamate + Pyruvate | cytosol | 2.6.1.2 | 585544.3.2336.peg | -
GLNS: Glutamine Synthetase | ATP + L-glutamate + Ammonium => ADP + L-glutamine + H+ + phosphate | cytosol | 6.3.1.2 | 585544.3.1684_18.peg or 585544.3.1919_19.peg or 585544.3.3342_19.peg | -
GLUN: glutaminase | L-glutamine + H2O => L-glutamate + Ammonium | cytosol | 1.4.1.13, 1.4.7.1, 3.5.1.2, 3.5.1.38, 4.3.3.6, 6.3.4.2, 6.3.5.2, 6.3.5.4, 6.3.5.5 | 585544.3.2718.peg | -
GLUDC: Glutamate Decarboxylase | L-glutamate + H+ => 4-Aminobutanoate + CO2 | cytosol | 4.1.1.15 | 585544.3.peg.2719 | -
GLUDxi: glutamate dehydrogenase (NAD) | L-glutamate + H2O + NAD+ => 2-Oxoglutarate + H+ + NADH + Ammonium | cytosol | 1.4.1.4 | 585544.3.154_6_8.peg or 585544.3.165_6.peg | -
GLUDy: glutamate dehydrogenase (NADP) | L-glutamate + H2O + NADP+ <=> 2-Oxoglutarate + H+ + NADPH + Ammonium | cytosol | 1.4.1.4 | 585544.3.154_6_8.peg | -
GLUOX: L-Glutamate:NADP+ oxidoreductase (transaminating) | 2 L-glutamate + NADP+ <=> 2-Oxoglutarate + L-glutamine + H+ + NADPH | cytosol | 1.4.1.13 | 585544.3.peg.3351 and 585544.3.peg.3352 | -
GLUSx: glutamate synthase (NADH2) | 2-Oxoglutarate + L-glutamine + H+ + NADH => 2 L-glutamate + NAD+ | cytosol | 1.4.1.13 | 585544.3.3351_2.peg or 585544.3.3352_1.peg | -
GLUSy: glutamate synthase (NADPH) | 2-Oxoglutarate + L-glutamine + H+ + NADPH => 2 L-glutamate + NADP+ | cytosol | 1.4.1.13 | 585544.3.peg.3351 and 585544.3.peg.3352 | -

Genes: 585544.3.2336.peg, 585544.3.1684_18.peg, 585544.3.1919_19.peg, 585544.3.3342_19.peg, 585544.3.peg.2719, 585544.3.154_6_8.peg, 585544.3.165_6.peg, 585544.3.2718.peg, 585544.3.peg.3351, 585544.3.peg.3352, 585544.3.2925.peg, 585544.3.3351_2.peg, 585544.3.3352_1.peg